SRR9275157.asm1 (Gibbons-Lab/2021_microbiome_course_data): Transport, Inner Membrane (part 1 of 2)
Organism: an organism or community that the file does not name
225 reactions and 76 genes.
The model file names no subsystems; reactions are grouped by the subsystem or pathway that their identifiers have in BiGG, VMH, KEGG or MetaCyc, so a group may be only a fragment of its pathway.

reaction | equation | compartment | EC | gene rule | PMID
1,2 diacylglycerol transport via flipping (periplasm to cytoplasm, n-C12:0) | 1,2-Diacyl-sn-glycerol (didodecanoyl, n-C12:0) [periplasm] => 1,2-Diacyl-sn-glycerol (didodecanoyl, n-C12:0) [cytosol] | several | - | - | -
1,2 diacylglycerol transport via flipping (periplasm to cytoplasm, n-C14:0) | 1,2-Diacyl-sn-glycerol (ditetradecanoyl, n-C14:0) [periplasm] => 1,2-Diacyl-sn-glycerol (ditetradecanoyl, n-C14:0) [cytosol] | several | - | - | -
1,2 diacylglycerol transport via flipping (periplasm to cytoplasm, n-C14:1) | 1,2-Diacyl-sn-glycerol (ditetradec-7-enoyl, n-C14:1) [periplasm] => 1,2-Diacyl-sn-glycerol (ditetradec-7-enoyl, n-C14:1) [cytosol] | several | - | - | -
1,2 diacylglycerol transport via flipping (periplasm to cytoplasm, n-C16:0) | 1,2-Diacyl-sn-glycerol (dihexadecanoyl, n-C16:0) [periplasm] => 1,2-Diacyl-sn-glycerol (dihexadecanoyl, n-C16:0) [cytosol] | several | - | - | -
1,2 diacylglycerol transport via flipping (periplasm to cytoplasm, n-C16:1) | 1,2-Diacyl-sn-glycerol (dihexadec-9-enoyl, n-C16:1) [periplasm] => 1,2-Diacyl-sn-glycerol (dihexadec-9-enoyl, n-C16:1) [cytosol] | several | - | - | -
1,2 diacylglycerol transport via flipping (periplasm to cytoplasm, n-C18:0) | 1,2-Diacyl-sn-glycerol (dioctadecanoyl, n-C18:0) [periplasm] => 1,2-Diacyl-sn-glycerol (dioctadecanoyl, n-C18:0) [cytosol] | several | - | - | -
1,2 diacylglycerol transport via flipping (periplasm to cytoplasm, n-C18:1) | 1,2-Diacyl-sn-glycerol (dioctadec-11-enoyl, n-C18:1) [periplasm] => 1,2-Diacyl-sn-glycerol (dioctadec-11-enoyl, n-C18:1) [cytosol] | several | - | - | -
2 5 diketo D gluconate transport via proton symport  reversible  periplasm | 2,5-diketo-D-gluconate [periplasm] + H+ [periplasm] => 2,5-diketo-D-gluconate [cytosol] + H+ [cytosol] | several | - | - | -
2-Acyl-sn-glycero-3-phosphatidate (n-C14:1) transporter via facilitated diffusion (periplasm) | 2-tetradec-7-enoyl-sn-glycerol 3-phosphate [periplasm] => 2-tetradec-7-enoyl-sn-glycerol 3-phosphate [cytosol] | several | - | - | -
2-Acyl-sn-glycero-3-phosphoethanolamine (n-C12:0) transporter via facilitated diffusion (periplasm) | 2-Acyl-sn-glycero-3-phosphoethanolamine (n-C12:0) [periplasm] => 2-Acyl-sn-glycero-3-phosphoethanolamine (n-C12:0) [cytosol] | several | - | - | -
2-Acyl-sn-glycero-3-phosphoethanolamine (n-C14:0) transporter via facilitated diffusion (periplasm) | 2-Acyl-sn-glycero-3-phosphoethanolamine (n-C14:0) [periplasm] => 2-Acyl-sn-glycero-3-phosphoethanolamine (n-C14:0) [cytosol] | several | - | - | -
2-Acyl-sn-glycero-3-phosphoethanolamine (n-C14:1) transporter via facilitated diffusion (periplasm) | 2-Acyl-sn-glycero-3-phosphoethanolamine (n-C14:1) [periplasm] => 2-Acyl-sn-glycero-3-phosphoethanolamine (n-C14:1) [cytosol] | several | - | - | -
2-Acyl-sn-glycero-3-phosphoethanolamine (n-C16:0) transporter via facilitated diffusion (periplasm) | 2-Acyl-sn-glycero-3-phosphoethanolamine (n-C16:0) [periplasm] => 2-Acyl-sn-glycero-3-phosphoethanolamine (n-C16:0) [cytosol] | several | - | - | -
2-Acyl-sn-glycero-3-phosphoethanolamine (n-C16:1) transporter via facilitated diffusion (periplasm) | 2-Acyl-sn-glycero-3-phosphoethanolamine (n-C16:1) [periplasm] => 2-Acyl-sn-glycero-3-phosphoethanolamine (n-C16:1) [cytosol] | several | - | - | -
2-Acyl-sn-glycero-3-phosphoethanolamine (n-C18:0) transporter via facilitated diffusion (periplasm) | 2-Acyl-sn-glycero-3-phosphoethanolamine (n-C18:0) [periplasm] => 2-Acyl-sn-glycero-3-phosphoethanolamine (n-C18:0) [cytosol] | several | - | - | -
2-Acyl-sn-glycero-3-phosphoethanolamine (n-C18:1) transporter via facilitated diffusion (periplasm) | 2-Acyl-sn-glycero-3-phosphoethanolamine (n-C18:1) [periplasm] => 2-Acyl-sn-glycero-3-phosphoethanolamine (n-C18:1) [cytosol] | several | - | - | -
2-Acyl-sn-glycero-3-phosphoglycerol (n-C12:0) transporter via facilitated diffusion (periplasm) | 2-Acyl-sn-glycero-3-phosphoglycerol (n-C12:0) [periplasm] => 2-Acyl-sn-glycero-3-phosphoglycerol (n-C12:0) [cytosol] | several | - | - | -
2-Acyl-sn-glycero-3-phosphoglycerol (n-C14:0) transporter via facilitated diffusion (periplasm) | 2-Acyl-sn-glycero-3-phosphoglycerol (n-C14:0) [periplasm] => 2-Acyl-sn-glycero-3-phosphoglycerol (n-C14:0) [cytosol] | several | - | - | -
2-Acyl-sn-glycero-3-phosphoglycerol (n-C14:1) transporter via facilitated diffusion (periplasm) | 2-Acyl-sn-glycero-3-phosphoglycerol (n-C14:1) [periplasm] => 2-Acyl-sn-glycero-3-phosphoglycerol (n-C14:1) [cytosol] | several | - | - | -
2-Acyl-sn-glycero-3-phosphoglycerol (n-C16:0) transporter via facilitated diffusion (periplasm) | 2-Acyl-sn-glycero-3-phosphoglycerol (n-C16:0) [periplasm] => 2-Acyl-sn-glycero-3-phosphoglycerol (n-C16:0) [cytosol] | several | - | - | -
2-Acyl-sn-glycero-3-phosphoglycerol (n-C16:1) transporter via facilitated diffusion (periplasm) | 2-Acyl-sn-glycero-3-phosphoglycerol (n-C16:1) [periplasm] => 2-Acyl-sn-glycero-3-phosphoglycerol (n-C16:1) [cytosol] | several | - | - | -
2-Acyl-sn-glycero-3-phosphoglycerol (n-C18:0) transporter via facilitated diffusion (periplasm) | 2-Acyl-sn-glycero-3-phosphoglycerol (n-C18:0) [periplasm] => 2-Acyl-sn-glycero-3-phosphoglycerol (n-C18:0) [cytosol] | several | - | - | -
2-Acyl-sn-glycero-3-phosphoglycerol (n-C18:1) transporter via facilitated diffusion (periplasm) | 2-Acyl-sn-glycero-3-phosphoglycerol (n-C18:1) [periplasm] => 2-Acyl-sn-glycero-3-phosphoglycerol (n-C18:1) [cytosol] | several | - | - | -
2 ketogluconate transporter | 2-Dehydro-D-gluconate [periplasm] + H+ [periplasm] => 2-Dehydro-D-gluconate [cytosol] + H+ [cytosol] | several | - | - | -
4-hydroxybenzoate transport out via antiporter | 4-Hydroxybenzoate [cytosol] + H+ [periplasm] => 4-Hydroxybenzoate [periplasm] + H+ [cytosol] | several | - | k141_182_20 | -
4 Oxopentanoate transport via Na symport | 4 Oxopentanoate [periplasm] + Sodium [periplasm] => 4 Oxopentanoate [cytosol] + Sodium [cytosol] | several | - | - | -
Acetaldehyde reversible transport (periplasm) | Acetaldehyde [periplasm] <=> Acetaldehyde [cytosol] | several | - | none (spontaneous) | -
N-Acetyl-D-glucosamine transport via PEP:Pyr PTS  (periplasm) | N-Acetyl-D-glucosamine [periplasm] + Phosphoenolpyruvate [cytosol] => N-Acetyl-D-glucosamine 6-phosphate [cytosol] + Pyruvate [cytosol] | several | - | k141_65_3 | -
Acetate transport out via proton symport (periplasm) | Acetate [periplasm] + H+ [periplasm] => Acetate [cytosol] + H+ [cytosol] | several | - | - | -
Adenine transport via proton symport (reversible) (periplasm) | Adenine [periplasm] + H+ [periplasm] => Adenine [cytosol] + H+ [cytosol] | several | - | k141_120_4 | -
Adenosine transport in via proton symport (periplasm) | Adenosine [periplasm] + H+ [periplasm] => Adenosine [cytosol] + H+ [cytosol] | several | - | k141_133_40 | -
AEP transport via ABC system periplasm | 2-Aminoethylphosphonate [periplasm] + ATP [cytosol] + H2O [cytosol] => 2-Aminoethylphosphonate [cytosol] + ADP [cytosol] + H+ [cytosol] + Phosphate [cytosol] | several | - | k141_46_84 | -
L-alanine transport via ABC system (periplasm) | L-Alanine [periplasm] + ATP [cytosol] + H2O [cytosol] => ADP [cytosol] + L-Alanine [cytosol] + H+ [cytosol] + Phosphate [cytosol] | several | - | k141_46_82 or (k141_46_82 and k141_87_26) | -
L-alanine transport in via sodium symport (periplasm) | L-Alanine [periplasm] + Sodium [periplasm] => L-Alanine [cytosol] + Sodium [cytosol] | several | - | k141_143_7 | -
Ampicilin transport  periplasm | Ampicillin [periplasm] => Ampicillin [cytosol] | several | - | - | -
Arginine/agmatine antiport (periplasm) | Agmatine [cytosol] + L-Arginine [periplasm] <=> Agmatine [periplasm] + L-Arginine [cytosol] | several | - | - | -
L-arginine transport via ABC system (periplasm) | L-Arginine [periplasm] + ATP [cytosol] + H2O [cytosol] => ADP [cytosol] + L-Arginine [cytosol] + H+ [cytosol] + Phosphate [cytosol] | several | 3.6.3.21 | k141_133_36 or k141_46_84 or k141_75_11 | -
Arsenate reversible transport via symport (periplasm) | Arsenate [periplasm] + H+ [periplasm] => Arsenate [cytosol] + H+ [cytosol] | several | - | k141_160_34 | -
L-aspartate transport via ABC system (periplasm) | L-Aspartate [periplasm] + ATP [cytosol] + H2O [cytosol] => ADP [cytosol] + L-Aspartate [cytosol] + H+ [cytosol] + Phosphate [cytosol] | several | 3.6.3.21 | k141_46_84 or k141_75_11 or k141_87_26 | -
L-aspartate uptake via facillitated diffusion | L-Aspartate [periplasm] <=> L-Aspartate [cytosol] | several | - | k141_76_103 | -
Succinate:aspartate antiporter (periplasm) | L-Aspartate [periplasm] + Succinate [cytosol] <=> L-Aspartate [cytosol] + Succinate [periplasm] | several | - | k141_160_115 | -
Succinate transport via diffusion in (periplasm) | Succinate [periplasm] <=> Succinate [cytosol] | several | - | k141_76_103 | -
Succinate:fumarate antiporter (periplasm) | Fumarate [periplasm] + Succinate [cytosol] <=> Fumarate [cytosol] + Succinate [periplasm] | several | - | k141_160_115 | -
Fumarate transport via diffusion in (periplasm) | Fumarate [periplasm] <=> Fumarate [cytosol] | several | - | k141_76_103 | -
Succintate transport via proton symport (3 H) (periplasm) | 3 H+ [periplasm] + Succinate [periplasm] => 3 H+ [cytosol] + Succinate [cytosol] | several | - | k141_160_115 | -
Succinate:malate antiporter (periplasm) | L-Malate [periplasm] + Succinate [cytosol] <=> L-Malate [cytosol] + Succinate [periplasm] | several | - | k141_160_115 | -
Succinate:D-tartrate antiporter (periplasm) | Succinate [cytosol] + D-tartrate [periplasm] <=> Succinate [periplasm] + D-tartrate [cytosol] | several | - | k141_160_115 | -
D Tartrate facilitated transport periplasm | D-tartrate [periplasm] <=> D-tartrate [cytosol] | several | - | k141_129_72 | -
L-asparate transport via proton symport (3 H) (periplasm) | L-Aspartate [periplasm] + 3 H+ [periplasm] => L-Aspartate [cytosol] + 3 H+ [cytosol] | several | - | k141_160_115 | -
Benzoate transport in via proton symport (periplasm) | Benzoate [periplasm] + H+ [periplasm] => Benzoate [cytosol] + H+ [cytosol] | several | - | - | -
Calcium transport via ABC system (periplasm) | ATP [cytosol] + Calcium [periplasm] + H2O [cytosol] => ADP [cytosol] + Calcium [cytosol] + H+ [cytosol] + Phosphate [cytosol] | several | 3.6.3.8 | k141_7_1 | -
L-Cysteinylglycine (Cys-Gly) transport via ABC system (periplasm) | ATP [cytosol] + Cys Gly [periplasm] + H2O [cytosol] => ADP [cytosol] + Cys Gly [cytosol] + H+ [cytosol] + Phosphate [cytosol] | several | - | - | -
Choline transport via ABC system (periplasm) | ATP [cytosol] + Choline [periplasm] + H2O [cytosol] => ADP [cytosol] + Choline [cytosol] + H+ [cytosol] + Phosphate [cytosol] | several | - | k141_24_42 or (k141_24_42 and k141_24_43) | -
Chloramphenicol transport via diffusion  periplasm to cytosol | Chloramphenicol [periplasm] => Chloramphenicol [cytosol] | several | - | - | -
CO2 transporter via diffusion (periplasm) | CO2 [periplasm] <=> CO2 [cytosol] | several | - | none (spontaneous) | -
L-carnitine transport via ABC system (periplasm) | ATP [cytosol] + L-Carnitine [periplasm] + H2O [cytosol] => ADP [cytosol] + L-Carnitine [cytosol] + H+ [cytosol] + Phosphate [cytosol] | several | - | k141_24_42 or (k141_24_42 and k141_24_43) | -
Crotonobetaine transport via ABC system (periplasm) | ATP [cytosol] + Crotonobetaine [periplasm] + H2O [cytosol] => ADP [cytosol] + Crotonobetaine [cytosol] + H+ [cytosol] + Phosphate [cytosol] | several | - | k141_24_42 and k141_24_43 | -
Cronobetaine outward transport (H+ antiport) | Crotonobetaine [periplasm] + H+ [periplasm] <=> Crotonobetaine [cytosol] + H+ [cytosol] | several | - | - | -
Copper transport via ABC system (periplasm) | ATP [cytosol] + Copper [periplasm] + H2O [cytosol] => ADP [cytosol] + Copper [cytosol] + H+ [cytosol] + Phosphate [cytosol] | several | 3.6.3.4 | k141_159_59 or k141_76_70 | -
Cytidine transport in via proton symport (periplasm) | Cytidine [periplasm] + H+ [periplasm] => Cytidine [cytosol] + H+ [cytosol] | several | - | k141_133_40 | -
Co transport via diffusion (periplasm to cytosol) | Carbon monoxide [periplasm] <=> Carbon monoxide [cytosol] | several | - | none (spontaneous) | -
Deoxyadenosine transport in via proton symport (periplasm) | Deoxyadenosine [periplasm] + H+ [periplasm] => Deoxyadenosine [cytosol] + H+ [cytosol] | several | - | k141_133_40 | -
D-alanine transport via ABC peptide transporter | D-Alanine [periplasm] + ATP [cytosol] + H2O [cytosol] => ADP [cytosol] + D-Alanine [cytosol] + H+ [cytosol] + Phosphate [cytosol] | several | - | k141_143_58 | -
Deoxycytidine transport in via proton symport (periplasm) | Deoxycytidine [periplasm] + H+ [periplasm] => Deoxycytidine [cytosol] + H+ [cytosol] | several | - | k141_133_40 | -
Deoxyguanosine transport in via proton symport (periplasm) | Deoxyguanosine [periplasm] + H+ [periplasm] => Deoxyguanosine [cytosol] + H+ [cytosol] | several | - | k141_133_40 | -
Deoxyinosine transport in via proton symport (periplasm) | Deoxyinosine [periplasm] + H+ [periplasm] => Deoxyinosine [cytosol] + H+ [cytosol] | several | - | k141_133_40 | -
Deoxy D ribose transport via proton symport periplasm | Deoxyribose [periplasm] + H+ [periplasm] => Deoxyribose [cytosol] + H+ [cytosol] | several | - | k141_128_55 | -
Deoxyuridine transport in via proton symport (periplasm) | Deoxyuridine [periplasm] + H+ [periplasm] => Deoxyuridine [cytosol] + H+ [cytosol] | several | - | k141_133_40 | -
1-deoxy-d-xyluose transport | 1-deoxy-D-xylulose [periplasm] + H+ [periplasm] => 1-deoxy-D-xylulose [cytosol] + H+ [cytosol] | several | - | - | -
D-lactate transport via proton symport (periplasm) | H+ [periplasm] + D-Lactate [periplasm] => H+ [cytosol] + D-Lactate [cytosol] | several | - | k141_160_39 | -
Ethanolamine transport in via proton symport | Ethanolamine [periplasm] + H+ [periplasm] => Ethanolamine [cytosol] + H+ [cytosol] | several | - | k141_98_10 | -
Ethanol reversible transport via diffusion (periplasm) | Ethanol [periplasm] <=> Ethanol [cytosol] | several | - | none (spontaneous) | -
Fatty-acid--CoA ligase (isobutanoate transport via vectoral Co-A coupling) | ATP [cytosol] + CoA [cytosol] + H+ [periplasm] + Isobutyrate [periplasm] => AMP [cytosol] + H+ [cytosol] + Isobutyryl-CoA [cytosol] + Diphosphate [cytosol] | several | - | k141_165_29 | -
Fatty-acid--CoA ligase (butanoate transport via vectoral Co-A coupling) | ATP [cytosol] + Butyrate (n-C4:0) [periplasm] + CoA [cytosol] + H+ [periplasm] => AMP [cytosol] + Butanoyl-CoA [cytosol] + H+ [cytosol] + Diphosphate [cytosol] | several | - | k141_165_29 | -
Fatty-acid--CoA ligase (isovalerate transport via vectoral Co-A coupling) | 3-Methylbutanoic acid [periplasm] + ATP [cytosol] + CoA [cytosol] + H+ [periplasm] => AMP [cytosol] + H+ [cytosol] + Isovaleryl-CoA [cytosol] + Diphosphate [cytosol] | several | - | k141_165_29 | -
Fatty-acid--CoA ligase (pentanoate / valerate transport via vectoral Co-A coupling) | ATP [cytosol] + CoA [cytosol] + H+ [periplasm] + Pentanoate [periplasm] => AMP [cytosol] + H+ [cytosol] + Diphosphate [cytosol] + Pentanoyl-CoA [cytosol] | several | - | k141_160_47 or k141_165_29 or k141_63_64 | -
Formaldehyde transport via diffusion (periplasm) | Formaldehyde [periplasm] <=> Formaldehyde [cytosol] | several | - | none (spontaneous) | -
Iron (III) transport via ABC system (GTP) (periplasm) | Iron (Fe3+) [periplasm] + GTP [cytosol] + H2O [cytosol] => Iron (Fe3+) [cytosol] + GDP [cytosol] + H+ [cytosol] + Phosphate [cytosol] | several | - | k141_188_3 | -
Enterochelin transport2 via ABC system periplasm | ATP [cytosol] + Enterochelin [cytosol] + H2O [cytosol] => ADP [cytosol] + Enterochelin [periplasm] + H+ [cytosol] + Phosphate [cytosol] | several | - | k141_76_36 | -
Fructose transport via PEP:Pyr PTS (f6p generating) (periplasm) | D-Fructose [periplasm] + Phosphoenolpyruvate [cytosol] => D-Fructose 6-phosphate [cytosol] + Pyruvate [cytosol] | several | - | k141_65_3 | -
D-fructose transport via PEP:Pyr PTS (periplasm) | D-Fructose [periplasm] + Phosphoenolpyruvate [cytosol] => D-Fructose 1-phosphate [cytosol] + Pyruvate [cytosol] | several | - | k141_65_3 | -
L-fucose transport via proton symport (periplasm) | L-Fucose [periplasm] + H+ [periplasm] => L-Fucose [cytosol] + H+ [cytosol] | several | - | k141_69_66 | -
Fumarate transport via proton symport (3 H) (periplasm) | Fumarate [periplasm] + 3 H+ [periplasm] => Fumarate [cytosol] + 3 H+ [cytosol] | several | - | k141_160_115 | -
Sn-glycerol-3-phosphoglycerol transport via ABC system (periplasm) | ATP [cytosol] + Glycerophosphoglycerol [periplasm] + H2O [cytosol] => ADP [cytosol] + Glycerophosphoglycerol [cytosol] + H+ [cytosol] + Phosphate [cytosol] | several | - | - | -
D-galactarte transport via proton symport, reversible (periplasm) | D-Galactarate [periplasm] + H+ [periplasm] => D-Galactarate [cytosol] + H+ [cytosol] | several | - | k141_118_15 | -
D-galactose transport via ABC system (periplasm) | ATP [cytosol] + D-Galactose [periplasm] + H2O [cytosol] => ADP [cytosol] + D-Galactose [cytosol] + H+ [cytosol] + Phosphate [cytosol] | several | 3.6.3.17 | k141_118_1 | -
D-galactose transport in via proton symport (periplasm) | D-Galactose [periplasm] + H+ [periplasm] => D-Galactose [cytosol] + H+ [cytosol] | several | - | k141_11_20 | -
D-glucose transport via ABC system (periplasm) | ATP [cytosol] + D-Glucose [periplasm] + H2O [cytosol] => ADP [cytosol] + D-Glucose [cytosol] + H+ [cytosol] + Phosphate [cytosol] | several | 3.6.3.17 | k141_118_1 or k141_133_36 | -
D-glucose transport via PEP:Pyr PTS (periplasm) | D-Glucose [periplasm] + Phosphoenolpyruvate [cytosol] => D-Glucose 6-phosphate [cytosol] + Pyruvate [cytosol] | several | - | k141_65_3 | -
D-glucose transport in via proton symport (periplasm) | D-Glucose [periplasm] + H+ [periplasm] => D-Glucose [cytosol] + H+ [cytosol] | several | - | k141_118_58 or k141_11_20 | -
L-glutamine transport via ABC system (periplasm) | ATP [cytosol] + L-Glutamine [periplasm] + H2O [cytosol] => ADP [cytosol] + L-Glutamine [cytosol] + H+ [cytosol] + Phosphate [cytosol] | several | 3.6.3.21 | k141_69_48 or k141_75_11 | -
4-aminobutyrate/glutamate antiport (periplasm) | 4-Aminobutanoate [cytosol] + L-Glutamate [periplasm] <=> 4-Aminobutanoate [periplasm] + L-Glutamate [cytosol] | several | - | k141_130_21 | -
L-glutamate transport via ABC system (periplasm) | ATP [cytosol] + L-Glutamate [periplasm] + H2O [cytosol] => ADP [cytosol] + L-Glutamate [cytosol] + H+ [cytosol] + Phosphate [cytosol] | several | 3.6.3.21 | k141_46_84 or k141_75_11 or k141_87_26 | -
Glycolate transport via proton symport, reversible (periplasm) | Glycolate [periplasm] + H+ [periplasm] => Glycolate [cytosol] + H+ [cytosol] | several | - | k141_160_39 | -
Glycerol transport via channel (periplasm) | Glycerol [cytosol] <=> Glycerol [periplasm] | several | - | none (spontaneous) | -
Guanosine transport in via proton symport (periplasm) | Guanosine [periplasm] + H+ [periplasm] => Guanosine [cytosol] + H+ [cytosol] | several | - | k141_133_40 | -
Glutathione export via ABC system (cytoplasm to periplasm) | ATP [cytosol] + Reduced glutathione [cytosol] + H2O [cytosol] => ADP [cytosol] + Reduced glutathione [periplasm] + H+ [cytosol] + Phosphate [cytosol] | several | - | k141_103_18 or k141_182_74 or k141_76_36 or (k141_111_22 and k141_76_36) or (k141_76_36 and k141_87_41) | -
Guanine transport in via proton symport (periplasm) | Guanine [periplasm] + H+ [periplasm] => Guanine [cytosol] + H+ [cytosol] | several | - | k141_120_4 | -
Guanine transport via diffusion (periplasm) | Guanine [periplasm] <=> Guanine [cytosol] | several | - | k141_120_4 | -
H2O transport via diffusion (periplasm) | H2O [periplasm] <=> H2O [cytosol] | several | - | none (spontaneous) | -
Hydrogen transport diffusion (periplasm) | Hydrogen [periplasm] <=> Hydrogen [cytosol] | several | - | none (spontaneous) | -
Mercury  Hg2  transport via diffusion  periplasm to cytoplasm | Mercury charged 2 [periplasm] => Mercury charged 2 [cytosol] | several | - | - | -
L-histidine transport via ABC system (periplasm) | ATP [cytosol] + H2O [cytosol] + L-Histidine [periplasm] => ADP [cytosol] + H+ [cytosol] + L-Histidine [cytosol] + Phosphate [cytosol] | several | 3.6.3.21 | k141_46_82 or k141_46_84 | -
L-isoleucine transport via ABC system (periplasm) | ATP [cytosol] + H2O [cytosol] + L-Isoleucine [periplasm] => ADP [cytosol] + H+ [cytosol] + L-Isoleucine [cytosol] + Phosphate [cytosol] | several | - | k141_143_58 or k141_46_82 or k141_46_84 or (k141_185_60 and k141_46_82) or (k141_46_82 and k141_87_26) | -
Indole transport via proton symport, irreversible (periplasm) | H+ [periplasm] + Indole [periplasm] => H+ [cytosol] + Indole [cytosol] | several | - | k141_20_16 or (k141_157_58 and k141_20_16) | -
Inosine transport in via proton symport (periplasm) | H+ [periplasm] + Inosine [periplasm] => H+ [cytosol] + Inosine [cytosol] | several | - | k141_133_40 | -
L-alanyl-L-glutamate transport in via proton symport (periplasm) | L-alanine-L-glutamate [periplasm] + H+ [periplasm] => L-alanine-L-glutamate [cytosol] + H+ [cytosol] | several | - | - | -
L-leucine transport via ABC system (periplasm) | ATP [cytosol] + H2O [cytosol] + L-Leucine [periplasm] => ADP [cytosol] + H+ [cytosol] + L-Leucine [cytosol] + Phosphate [cytosol] | several | - | k141_143_58 or k141_46_82 or k141_46_84 or (k141_185_60 and k141_46_82) or (k141_46_82 and k141_87_26) | -
L-Lyxose transport via proton symport (periplasm) | H+ [periplasm] + L-Lyxose [periplasm] => H+ [cytosol] + L-Lyxose [cytosol] | several | - | k141_63_41 | -
L-lactate reversible transport via proton symport (periplasm) | H+ [periplasm] + L-Lactate [periplasm] => H+ [cytosol] + L-Lactate [cytosol] | several | - | k141_160_39 | -
Maltose transport via PEP:Pyr PTS (periplasm) | Maltose [periplasm] + Phosphoenolpyruvate [cytosol] => Maltose 6'-phosphate [cytosol] + Pyruvate [cytosol] | several | - | k141_65_3 | -
Malate transport via proton symport (3 H) (periplasm) | 3 H+ [periplasm] + L-Malate [periplasm] => 3 H+ [cytosol] + L-Malate [cytosol] | several | - | k141_160_115 | -
D-mannose transport via PEP:Pyr PTS (periplasm) | D-Mannose [periplasm] + Phosphoenolpyruvate [cytosol] => D-Mannose 6-phosphate [cytosol] + Pyruvate [cytosol] | several | - | k141_65_3 | -
Melibiose transport in via symport (periplasm) | H+ [periplasm] + Melibiose [periplasm] => H+ [cytosol] + Melibiose [cytosol] | several | - | k141_23_29 | -
Methanol reversible transport via diffusion (periplasm) | Methanol [periplasm] <=> Methanol [cytosol] | several | - | none (spontaneous) | -
1-O-methyl-Beta-D-glucuronate transport via proton symport (periplasm) | H+ [periplasm] + 1-O-methyl-Beta-D-glucuronate [periplasm] => H+ [cytosol] + 1-O-methyl-Beta-D-glucuronate [cytosol] | several | - | k141_23_29 | -
L-methionine transport via ABC system (periplasm) | ATP [cytosol] + H2O [cytosol] + L-Methionine [periplasm] => ADP [cytosol] + H+ [cytosol] + L-Methionine [cytosol] + Phosphate [cytosol] | several | - | k141_21_11 or k141_38_23 or k141_46_84 or k141_69_39 or (k141_21_11 and k141_61_4) or (k141_21_11 and k141_61_5) or (k141_61_4 and k141_69_39) | -
Magnesium transport in via proton symport (periplasm) | H+ [periplasm] + Magnesium [periplasm] => H+ [cytosol] + Magnesium [cytosol] | several | - | k141_160_29 | -
Methanesulfonate transport via ABC system (periplasm) | ATP [cytosol] + H2O [cytosol] + Methanesulfonate [periplasm] => ADP [cytosol] + H+ [cytosol] + Methanesulfonate [cytosol] + Phosphate [cytosol] | several | - | k141_160_111 | -
Passive diffusion | M-Xylene [periplasm] <=> M-Xylene [cytosol] | several | - | - | -
Nitrogen exchange, diffusion (periplasm) | Nitrogen [periplasm] <=> Nitrogen [cytosol] | several | - | - | -
Ammonia transport out via proton antiport | H+ [periplasm] + Ammonium [cytosol] => H+ [cytosol] + Ammonium [periplasm] | several | - | k141_160_72 | -
Nitrate transport via ABC system (periplasm) | ATP [cytosol] + H2O [cytosol] + Nitrate [periplasm] => ADP [cytosol] + H+ [cytosol] + Nitrate [cytosol] + Phosphate [cytosol] | several | 3.6.3.26 | k141_143_38 or k141_163_8 | -